Lactobacillus plantarum WHE 92 (Tjmoutinho/Lactobacillus): Galactose metabolism
Organism: Lactiplantibacillus plantarum WHE 92
15 reactions and 21 genes.
The model file names no subsystems; reactions are grouped by the subsystem or pathway that their identifiers have in BiGG, VMH, KEGG or MetaCyc, so a group may be only a fragment of its pathway.

1. UDPglucose 4-epimerase (rxn00214_c), EC 5.1.3.2
   UDP-glucose ⇌ UDP-galactose  (cytosol)
   Genes: 1390373_._4_._peg_._2790 or 1390373_._4_._peg_._58 or 1390373_._4_._peg_._81

2. UDP-D-galactopyranose furanomutase (rxn00358_c), EC 5.4.99.9
   UDP-galactose ⇌ UDP-D-galacto-1,4-furanose  (cytosol)
   Genes: 1390373_._4_._peg_._3016 or 1390373_._4_._peg_._3017

3. UTP:alpha-D-galactose-1-phosphate uridylyltransferase (rxn00355_c), EC 2.7.7.10
   UTP + D-Galactose 1-phosphate ⇌ PPi + UDP-galactose  (cytosol)
   Genes: 1390373_._4_._peg_._3190 or 1390373_._4_._peg_._82

4. Galactitol-1-phosphate:NAD oxidoreductase (rxn03856_c), EC 1.1.1.-, 1.1.1.251
   NAD + Galactitol 1-phosphate ⇌ NADH + H+ + D-Tagatose 6-phosphate  (cytosol)
   Genes: 1390373_._4_._peg_._2285 or 1390373_._4_._peg_._2285

5. UTP:D-Tagatose 6-phosphate 1-phosphotransferase (rxn02316_c), EC 2.7.1.11
   UTP + D-Tagatose 6-phosphate ⇌ UDP + H+ + D-Tagatose 1,6-biphosphate  (cytosol)
   Genes: 1390373_._4_._peg_._1697 or 1390373_._4_._peg_._3483 or 1390373_._4_._peg_._3484

6. CTP:D-Tagatose 6-phosphate 1-phosphotransferase (rxn02315_c), EC 2.7.1.11
   CTP + D-Tagatose 6-phosphate ⇌ H+ + CDP + D-Tagatose 1,6-biphosphate  (cytosol)
   Genes: 1390373_._4_._peg_._1697 or 1390373_._4_._peg_._3483 or 1390373_._4_._peg_._3484

7. ATP:D-tagatose-6-phosphate 1-phosphotransferase (rxn02314_c), EC 2.7.1.11, 2.7.1.144, 2.7.1.56
   ATP + D-Tagatose 6-phosphate ⇌ ADP + H+ + D-Tagatose 1,6-biphosphate  (cytosol)
   Genes: 1390373_._4_._peg_._2772 or 1390373_._4_._peg_._630 or (1390373_._4_._peg_._1697 or 1390373_._4_._peg_._3483 or 1390373_._4_._peg_._3484) or 1390373_._4_._peg_._80

8. ITP:D-Tagatose 6-phosphate 1-phosphotransferase (rxn02317_c), EC 2.7.1.11
   ITP + D-Tagatose 6-phosphate ⇌ H+ + IDP + D-Tagatose 1,6-biphosphate  (cytosol)
   Genes: 1390373_._4_._peg_._1697 or 1390373_._4_._peg_._3483 or 1390373_._4_._peg_._3484

9. a-galactosidase (stachyose) (rxn02596_c), EC 3.2.1.22
   H2O + Stachyose → Galactose + Melitose  (cytosol)
   Genes: 1390373_._4_._peg_._1222 or 1390373_._4_._peg_._77

10. melibiose galactohydrolase (rxn00817_c), EC 3.2.1.22
   H2O + Melibiose ⇌ D-Glucose + Galactose  (cytosol)
   Genes: 1390373_._4_._peg_._1222 or 1390373_._4_._peg_._77

11. ATP:D-galactose 1-phosphotransferase (rxn00808_c), EC 2.7.1.6
   ATP + Galactose ⇌ ADP + H+ + D-Galactose 1-phosphate  (cytosol)
   Genes: 1390373_._4_._peg_._80

12. Raffinose galactohydrolase (rxn00818_c), EC 3.2.1.22
   H2O + Melitose → Sucrose + Galactose  (cytosol)
   Genes: 1390373_._4_._peg_._1222 or 1390373_._4_._peg_._77

13. sucrose glucohydrolase (rxn00575_c), EC 3.2.1.10, 3.2.1.20, 3.2.1.48
   H2O + Sucrose → D-Glucose + D-Fructose  (cytosol)
   Genes: 1390373_._4_._peg_._1214 or 1390373_._4_._peg_._1237 or 1390373_._4_._peg_._1238 or 1390373_._4_._peg_._3597

14. 2-dehydro-3-deoxy-D-galactonate-6-phosphate D-glyceraldehyde-3-phosphate-lyase (pyruvate-forming) (rxn00783_c), EC 4.1.2.21, 4.1.2.55
   2-Dehydro-3-deoxy-D-galactonate 6-phosphate ⇌ Pyruvate + Glyceraldehyde3-phosphate  (cytosol)
   Genes: 1390373_._4_._peg_._208

15. rxn03838 (rxn03838_c), EC 3.2.1.22
   H2O + Manninotriose → Galactose + Melibiose  (cytosol)
   Genes: 1390373_._4_._peg_._1222 or 1390373_._4_._peg_._77

Genes: 1390373_._4_._peg_._1697, 1390373_._4_._peg_._3483, 1390373_._4_._peg_._3484, 1390373_._4_._peg_._2772, 1390373_._4_._peg_._630, 1390373_._4_._peg_._80, 1390373_._4_._peg_._2790, 1390373_._4_._peg_._58, 1390373_._4_._peg_._81, 1390373_._4_._peg_._1214, 1390373_._4_._peg_._1237, 1390373_._4_._peg_._1238, 1390373_._4_._peg_._3597, 1390373_._4_._peg_._3016, 1390373_._4_._peg_._3017, 1390373_._4_._peg_._1222, 1390373_._4_._peg_._77, 1390373_._4_._peg_._2285, 1390373_._4_._peg_._3190, 1390373_._4_._peg_._82, 1390373_._4_._peg_._208